Nucleotide metabolism - Sporothrix schenckii
KEGG pathway ssck01232
Organism: Sporothrix schenckii (Eukaryotes > Fungi > Ascomycetes > Sordariomycetes)
Projected from a reference pathway through KEGG orthologs, so not all of it need apply to this organism.
Class: Pathway map

[Deoxyribonucleotide biosynthesis, ADP/GDP/CDP/UDP => dATP/dGTP/dCTP/dUTP (module M00053, complete in this genome)]
1) ADP => dADP. dADP + Thioredoxin disulfide + H2O <=> Thioredoxin + ADP (R02017, EC 1.17.4.1). Catalysed by ribonucleoside-diphosphate reductase subunit M1: SPSK_03956; ribonucleoside-diphosphate reductase subunit M2: SPSK_02467.
2) dADP <=> dATP. ATP + dADP <=> ADP + dATP (R01137, EC 2.7.4.6). Catalysed by nucleoside-diphosphate kinase: SPSK_09346.
3) New starting compound: GDP => dGDP. dGDP + Thioredoxin disulfide + H2O <=> GDP + Thioredoxin (R02019, EC 1.17.4.1). Catalysed by ribonucleoside-diphosphate reductase subunit M1: SPSK_03956; ribonucleoside-diphosphate reductase subunit M2: SPSK_02467.
4) dGDP <=> dGTP. ATP + dGDP <=> ADP + dGTP (R01857, EC 2.7.4.6). Catalysed by nucleoside-diphosphate kinase: SPSK_09346.
5) New starting compound: CDP => dCDP. dCDP + Thioredoxin disulfide + H2O <=> Thioredoxin + CDP (R02024, EC 1.17.4.1). Catalysed by ribonucleoside-diphosphate reductase subunit M1: SPSK_03956; ribonucleoside-diphosphate reductase subunit M2: SPSK_02467.
6) dCDP <=> dCTP. ATP + dCDP <=> ADP + dCTP (R02326, EC 2.7.4.6). Catalysed by nucleoside-diphosphate kinase: SPSK_09346.
7) New starting compound: UDP <=> dUDP. dUDP + Thioredoxin disulfide + H2O <=> Thioredoxin + UDP (R02018, EC 1.17.4.1). Catalysed by ribonucleoside-diphosphate reductase subunit M1: SPSK_03956; ribonucleoside-diphosphate reductase subunit M2: SPSK_02467.
8) dUDP <=> dUTP. ATP + dUDP <=> ADP + dUTP (R02331, EC 2.7.4.6). Catalysed by nucleoside-diphosphate kinase: SPSK_09346.

[Adenine ribonucleotide biosynthesis, IMP => ADP,ATP (module M00049, complete in this genome)]
1) IMP => N6-(1,2-Dicarboxyethyl)-AMP. GTP + IMP + L-Aspartate <=> GDP + Orthophosphate + N6-(1,2-Dicarboxyethyl)-AMP (R01135, EC 6.3.4.4). Catalysed by adenylosuccinate synthase: SPSK_08779.
2) N6-(1,2-Dicarboxyethyl)-AMP => AMP. N6-(1,2-Dicarboxyethyl)-AMP <=> Fumarate + AMP (R01083, EC 4.3.2.2). Catalysed by adenylosuccinate lyase: SPSK_07243.
3) AMP <=> ADP. ATP + AMP <=> 2 ADP (R00127, EC 2.7.4.3). Catalysed by adenylate kinase: SPSK_00302; adenylate kinase: SPSK_05558. Alternatively: Nucleoside triphosphate + AMP <=> NDP + ADP (R00333, EC 2.7.4.10). Catalysed by nucleoside-triphosphate--adenylate kinase: SPSK_05456.
4) ADP <=> ATP. ATP + NDP <=> ADP + Nucleoside triphosphate (R00331, EC 2.7.4.6). Catalysed by nucleoside-diphosphate kinase: SPSK_09346.

[Guanine ribonucleotide biosynthesis, IMP => GDP,GTP (module M00050, complete in this genome)]
1) IMP => Xanthosine 5'-phosphate. IMP + NAD+ + H2O <=> Xanthosine 5'-phosphate + NADH + H+ (R01130, EC 1.1.1.205). Catalysed by IMP dehydrogenase: SPSK_04109.
2) Xanthosine 5'-phosphate => GMP. ATP + Xanthosine 5'-phosphate + Ammonia <=> AMP + Diphosphate + GMP (R01230, EC 6.3.5.2). Catalysed by GMP synthase (glutamine-hydrolysing): SPSK_01074. Alternatively: ATP + Xanthosine 5'-phosphate + L-Glutamine + H2O <=> AMP + Diphosphate + GMP + L-Glutamate (R01231, EC 6.3.5.2). Catalysed by GMP synthase (glutamine-hydrolysing): SPSK_01074.
3) GMP <=> GDP. ATP + GMP <=> ADP + GDP (R00332, EC 2.7.4.8). Catalysed by guanylate kinase: SPSK_01252, SPSK_02829, SPSK_05586.
4) GDP <=> GTP. ATP + GDP <=> ADP + GTP (R00330, EC 2.7.4.6). Catalysed by nucleoside-diphosphate kinase: SPSK_09346.

[Pyrimidine ribonucleotide biosynthesis, UMP => UDP/UTP,CDP/CTP (module M00052, complete in this genome)]
1) UMP <=> UDP. ATP + UMP <=> ADP + UDP (R00158, EC 2.7.4.14). Catalysed by UMP-CMP kinase: SPSK_06620.
2) UDP <=> UTP. ATP + UDP <=> ADP + UTP (R00156, EC 2.7.4.6). Catalysed by nucleoside-diphosphate kinase: SPSK_09346.
3) UTP => CTP. ATP + UTP + Ammonia <=> ADP + Orthophosphate + CTP (R00571, EC 6.3.4.2). Catalysed by CTP synthase: SPSK_08922. Alternatively: ATP + UTP + L-Glutamine + H2O <=> ADP + Orthophosphate + CTP + L-Glutamate (R00573, EC 6.3.4.2). Catalysed by CTP synthase: SPSK_08922.
4) CTP <=> CDP. ATP + CDP <=> ADP + CTP (R00570, EC 2.7.4.6). Catalysed by nucleoside-diphosphate kinase: SPSK_09346.

[Adenine ribonucleotide degradation, AMP => Urate (module M00958, partly present)]
1) AMP => IMP. AMP + H2O <=> IMP + Ammonia (R00181, EC 3.5.4.6). Catalysed by AMP deaminase: SPSK_01416.
2) IMP => Inosine. IMP + H2O <=> Inosine + Orthophosphate (R01126, EC 3.1.3.5, 3.1.3.99, 3.1.3.-). Catalysed by 5'/3'-nucleotidase: SPSK_07579; IMP and pyridine-specific 5'-nucleotidase: SPSK_06243.
3) From the substrate of step 1: AMP => Adenosine. AMP + H2O <=> Adenosine + Orthophosphate (R00183, EC 3.1.3.5). Catalysed by 5'/3'-nucleotidase: SPSK_07579.
4) Adenosine => Inosine. Adenosine + H2O <=> Inosine + Ammonia (R01560, EC 3.5.4.4). Catalysed by adenosine deaminase CECR1: SPSK_01515, SPSK_05110.
5) Inosine <=> Hypoxanthine. Reaction R01863. No gene is listed for this step.
6) Hypoxanthine => Xanthine. Hypoxanthine + NAD+ + H2O <=> Xanthine + NADH + H+ (R01768, EC 1.17.1.4). Catalysed by xanthine dehydrogenase/oxidase: SPSK_00201. Alternatively: Hypoxanthine + Oxygen + H2O <=> Xanthine + Hydrogen peroxide (R01769, EC 1.17.3.2). Catalysed by xanthine dehydrogenase/oxidase: SPSK_00201.
7) Xanthine => Urate. Xanthine + NAD+ + H2O <=> Urate + NADH + H+ (R02103, EC 1.17.1.4). Catalysed by xanthine dehydrogenase/oxidase: SPSK_00201. Alternatively: Xanthine + H2O + Oxygen <=> Urate + Hydrogen peroxide (R02107, EC 1.17.3.2). Catalysed by xanthine dehydrogenase/oxidase: SPSK_00201.

[Pyrimidine deoxyribonucleotide biosynthesis, UDP => dTTP (module M00938, partly present)]
1) UDP <=> dUDP. Reaction R02018 (SPSK_03956, SPSK_02467), as in step 7 of module M00053.
2) dUDP <=> dUTP. Reaction R02331 (SPSK_09346), as in step 8 of module M00053.
3) dUTP => dUMP. dUTP + H2O <=> dUMP + Diphosphate (R02100, EC 3.6.1.23). Catalysed by dUTP diphosphatase: SPSK_09806.
4) dUMP => dTMP. Reaction R02101 or R06613. No gene is listed for this step.
5) dTMP => dTDP. ATP + dTMP <=> ADP + dTDP (R02094, EC 2.7.4.9). Catalysed by dTMP kinase: SPSK_07886.
6) dTDP <=> dTTP. ATP + dTDP <=> ADP + dTTP (R02093, EC 2.7.4.6). Catalysed by nucleoside-diphosphate kinase: SPSK_09346.

[Guanine ribonucleotide degradation, GMP => Urate (module M00959, partly present)]
1) GMP => Guanosine. GMP + H2O <=> Guanosine + Orthophosphate (R01227, EC 3.1.3.5). Catalysed by 5'/3'-nucleotidase: SPSK_07579.
2) Guanosine <=> Guanine. Reaction R02147. No gene is listed for this step.
3) Guanine => Xanthine. Guanine + H2O <=> Xanthine + Ammonia (R01676, EC 3.5.4.3). Catalysed by guanine deaminase: SPSK_05196.
4) Xanthine => Urate. Reaction R02103 (SPSK_00201), as in step 7 of module M00958. Alternatively: Reaction R02107 (SPSK_00201), as in step 7 of module M00958.

[Further reactions]
ADP => AMP. ADP + H2O <=> AMP + Orthophosphate (R00122, EC 3.6.1.5). Catalysed by Golgi apyrase: SPSK_07107.
Adenine <=> AMP. AMP + Diphosphate <=> Adenine + 5-Phospho-alpha-D-ribose 1-diphosphate (R00190, EC 2.4.2.7). Catalysed by adenine phosphoribosyltransferase: SPSK_00872.
Adenine => Hypoxanthine. Adenine + H2O <=> Hypoxanthine + Ammonia (R01244, EC 3.5.4.2). Catalysed by adenine deaminase: SPSK_04337.
GDP => GMP. GDP + H2O <=> GMP + Orthophosphate (R00328, EC 3.6.1.5). Catalysed by Golgi apyrase: SPSK_07107.
dGMP => Deoxyguanosine. dGMP + H2O <=> Deoxyguanosine + Orthophosphate (R01968, EC 3.1.3.5, 3.1.3.89). Catalysed by 5'/3'-nucleotidase: SPSK_07579; 5'-deoxynucleotidase: SPSK_03504, SPSK_05481.
dGMP <=> dGDP. ATP + dGMP <=> ADP + dGDP (R02090, EC 2.7.4.8). Catalysed by guanylate kinase: SPSK_01252, SPSK_02829, SPSK_05586.
CDP => CMP. CDP + H2O <=> CMP + Orthophosphate (R00514, EC 3.6.1.5). Catalysed by Golgi apyrase: SPSK_07107.
Cytosine => Uracil. Cytosine + H2O <=> Uracil + Ammonia (R00974, EC 3.5.4.1). Catalysed by cytosine/creatinine deaminase: SPSK_09765.
Uracil => UMP. UMP + Diphosphate <=> Uracil + 5-Phospho-alpha-D-ribose 1-diphosphate (R00966, EC 2.4.2.9). Catalysed by uracil phosphoribosyltransferase: SPSK_05433, SPSK_06574.
UMP => Uridine. UMP + H2O <=> Uridine + Orthophosphate (R00963, EC 3.1.3.5). Catalysed by 5'/3'-nucleotidase: SPSK_07579.
Uridine => UMP. ATP + Uridine <=> ADP + UMP (R00964, EC 2.7.1.48). Catalysed by uridine kinase: SPSK_07266.
Uridine => UMP. GTP + Uridine <=> GDP + UMP (R00968, EC 2.7.1.48). Catalysed by uridine kinase: SPSK_07266.
Uridine => Uracil. Uridine + H2O <=> Uracil + D-Ribose (R01080, EC 3.2.2.3). Catalysed by uridine nucleosidase: SPSK_02529.
CMP => Cytidine. CMP + H2O <=> Cytidine + Orthophosphate (R00511, EC 3.1.3.5). Catalysed by 5'/3'-nucleotidase: SPSK_07579.
Cytidine => CMP. ATP + Cytidine <=> ADP + CMP (R00513, EC 2.7.1.48). Catalysed by uridine kinase: SPSK_07266.
CMP <=> CDP. ATP + CMP <=> ADP + CDP (R00512, EC 2.7.4.14). Catalysed by UMP-CMP kinase: SPSK_06620.
Cytidine => CMP. GTP + Cytidine <=> GDP + CMP (R00517, EC 2.7.1.48). Catalysed by uridine kinase: SPSK_07266.
Cytidine => Uridine. Cytidine + H2O <=> Uridine + Ammonia (R01878, EC 3.5.4.5). Catalysed by cytidine deaminase: SPSK_05571.
dCMP => dUMP. dCMP + H2O <=> dUMP + Ammonia (R01663, EC 3.5.4.12). Catalysed by dCMP deaminase: SPSK_09373.
dUMP => dUDP. ATP + dUMP <=> ADP + dUDP (R02098, EC 2.7.4.9). Catalysed by dTMP kinase: SPSK_07886.
dUMP => Deoxyuridine. dUMP + H2O <=> Deoxyuridine + Orthophosphate (R02102, EC 3.1.3.5, 3.1.3.89). Catalysed by 5'/3'-nucleotidase: SPSK_07579; 5'-deoxynucleotidase: SPSK_03504, SPSK_05481.
dCMP => Deoxycytidine. dCMP + H2O <=> Deoxycytidine + Orthophosphate (R01664, EC 3.1.3.5, 3.1.3.89). Catalysed by 5'/3'-nucleotidase: SPSK_07579; 5'-deoxynucleotidase: SPSK_03504, SPSK_05481.
dCMP <=> dCDP. ATP + dCMP <=> ADP + dCDP (R01665, EC 2.7.4.14). Catalysed by UMP-CMP kinase: SPSK_06620.
Deoxycytidine => Deoxyuridine. Deoxycytidine + H2O <=> Deoxyuridine + Ammonia (R02485, EC 3.5.4.5). Catalysed by cytidine deaminase: SPSK_05571.
dTMP => Thymidine. dTMP + H2O <=> Thymidine + Orthophosphate (R01569, EC 3.1.3.5, 3.1.3.89). Catalysed by 5'/3'-nucleotidase: SPSK_07579; 5'-deoxynucleotidase: SPSK_03504, SPSK_05481.
dTDP => dTMP. dTDP + H2O <=> dTMP + Orthophosphate (R02092, EC 3.6.1.5). Catalysed by Golgi apyrase: SPSK_07107.
dTTP => dTDP. dTTP + H2O <=> dTDP + Orthophosphate (R02095, EC 3.6.1.5). Catalysed by Golgi apyrase: SPSK_07107.
dTTP => dTMP. dTTP + H2O <=> dTMP + Diphosphate (R11323, EC 3.6.1.-). Catalysed by nucleoside triphosphate pyrophosphatase: SPSK_00862.
Adenosine <=> AMP. ATP + Adenosine <=> ADP + AMP (R00185, EC 2.7.1.20). Catalysed by adenosine kinase: SPSK_06388.
Xanthosine 5'-phosphate => Xanthosine. Xanthosine 5'-phosphate + H2O <=> Xanthosine + Orthophosphate (R02719, EC 3.1.3.5). Catalysed by 5'/3'-nucleotidase: SPSK_07579.
ATP => ADP. ATP + H2O <=> ADP + Orthophosphate (R00086, EC 3.6.1.5). Catalysed by Golgi apyrase: SPSK_07107.
GTP => GDP. GTP + H2O <=> GDP + Orthophosphate (R00335, EC 3.6.1.5). Catalysed by Golgi apyrase: SPSK_07107.
UTP => UDP. UTP + H2O <=> UDP + Orthophosphate (R00159, EC 3.6.1.5). Catalysed by Golgi apyrase: SPSK_07107.
UTP => UMP. UTP + H2O <=> UMP + Diphosphate (R00662, EC 3.6.1.-). Catalysed by nucleoside triphosphate pyrophosphatase: SPSK_00862.
CTP => CMP. CTP + H2O <=> CMP + Diphosphate (R00515, EC 3.6.1.-). Catalysed by nucleoside triphosphate pyrophosphatase: SPSK_00862.
CTP => CDP. CTP + H2O <=> CDP + Orthophosphate (R00569, EC 3.6.1.5). Catalysed by Golgi apyrase: SPSK_07107.
XTP => Xanthosine 5'-phosphate. XTP + H2O <=> Xanthosine 5'-phosphate + Diphosphate (R02720, EC 3.6.1.66). Catalysed by XTP/dITP diphosphohydrolase: SPSK_05570.
dIDP <=> dITP. ATP + dIDP <=> ADP + dITP (R03530, EC 2.7.4.6). Catalysed by nucleoside-diphosphate kinase: SPSK_09346.
dITP => 2'-Deoxyinosine 5'-phosphate. dITP + H2O <=> 2'-Deoxyinosine 5'-phosphate + Diphosphate (R03531, EC 3.6.1.66). Catalysed by XTP/dITP diphosphohydrolase: SPSK_05570.
2'-Deoxyinosine 5'-phosphate => Deoxyinosine. 2'-Deoxyinosine 5'-phosphate + H2O <=> Deoxyinosine + Orthophosphate (R12958, EC 3.1.3.5, 3.1.3.89). Catalysed by 5'/3'-nucleotidase: SPSK_07579; 5'-deoxynucleotidase: SPSK_03504, SPSK_05481.
ITP => IDP. ITP + H2O <=> IDP + Orthophosphate (R00719, EC 3.6.1.5). Catalysed by Golgi apyrase: SPSK_07107.
IDP <=> ITP. ATP + IDP <=> ADP + ITP (R00722, EC 2.7.4.6). Catalysed by nucleoside-diphosphate kinase: SPSK_09346.
IDP => IMP. IDP + H2O <=> IMP + Orthophosphate (R00961, EC 3.6.1.5). Catalysed by Golgi apyrase: SPSK_07107.
dAMP <=> dADP. ATP + dAMP <=> ADP + dADP (R01547, EC 2.7.4.3). Catalysed by adenylate kinase: SPSK_00302; adenylate kinase: SPSK_05558.
dAMP => Deoxyadenosine. dAMP + H2O <=> Deoxyadenosine + Orthophosphate (R02088, EC 3.1.3.5, 3.1.3.89). Catalysed by 5'/3'-nucleotidase: SPSK_07579; 5'-deoxynucleotidase: SPSK_03504, SPSK_05481.
Deoxyadenosine => Deoxyinosine. Deoxyadenosine + H2O <=> Deoxyinosine + Ammonia (R02556, EC 3.5.4.4). Catalysed by adenosine deaminase CECR1: SPSK_01515, SPSK_05110.

[Modules complete in this genome]
Adenine ribonucleotide biosynthesis, IMP => ADP,ATP (M00049)
Guanine ribonucleotide biosynthesis, IMP => GDP,GTP (M00050)
Pyrimidine ribonucleotide biosynthesis, UMP => UDP/UTP,CDP/CTP (M00052)
Deoxyribonucleotide biosynthesis, ADP/GDP/CDP/UDP => dATP/dGTP/dCTP/dUTP (M00053)
